One subsystem of Renz2020 - GEM of Human alveolar macrophage with SARS-CoV-2 (MSBIDynamics/HMPV-Host-VBOF), a genome-scale metabolic model of an organism or community that the file does not name: 3 reactions.
The model file names no subsystems; reactions are grouped by the subsystem or pathway that their identifiers have in BiGG, VMH, KEGG or MetaCyc, so a group may be only a fragment of its pathway.

1. Catalase A  peroxisomal, EC 1.11.1.21, 1.11.1.6
   2 Hydrogen peroxide -> 2 H2O + O2  (peroxisome)

2. Phenylalanine transaminase, EC 2.6.1.1, 2.6.1.57, 2.6.1.5, 2.6.1.9
   2-Oxoglutarate + phe-L <-> glu-L + Phenylpyruvate  (cytoplasm)

3. Tyrosine transaminase, EC 2.6.1.1, 2.6.1.5, 2.6.1.9, 2.6.1.57
   2-Oxoglutarate + tyr-L <-> 3-(4-Hydroxyphenyl)pyruvate + glu-L  (cytoplasm)

Subsystem: Tyrosine, Tryptophan, and Phenylalanine Metabolism